Biosynthesis of nucleotide sugars - Methanosarcina barkeri 227
KEGG pathway mbar01250
Organism: Methanosarcina barkeri 227 (Prokaryotes > Archaea > Methanobacteriota > Methanosarcina)
Derived from the reference map by orthology, which does not show that the pathway is active here.
Class: Pathway map

## dTDP-L-Rha biosynthesis, Glc-1P => dTDP-L-Rha (module M00793, complete in this genome)
1. D-Glucose 1-phosphate => dTDP-glucose. dTTP + D-Glucose 1-phosphate <=> Diphosphate + dTDP-glucose (R02328, EC 2.7.7.24). Catalysed by glucose-1-phosphate thymidylyltransferase: MSBR2_2450, MSBR2_2679; UDP-N-acetylglucosamine diphosphorylase / glucose-1-phosphate thymidylyltransferase / UDP-N-acetylgalactosamine diphosphorylase / glucosamine-1-phosphate N-acetyltransferase / galactosamine-1-phosphate N-acetyltransferase: MSBR2_2453.
2. dTDP-glucose => dTDP-4-oxo-6-deoxy-D-glucose. dTDP-glucose <=> dTDP-4-oxo-6-deoxy-D-glucose + H2O (R06513, EC 4.2.1.46). Catalysed by dTDP-glucose 4,6-dehydratase: MSBR2_2681.
3. dTDP-4-oxo-6-deoxy-D-glucose <=> dTDP-4-dehydro-beta-L-rhamnose (R06514, EC 5.1.3.13). Catalysed by dTDP-4-dehydrorhamnose 3,5-epimerase: MSBR2_1378, MSBR2_2682.
4. dTDP-4-dehydro-beta-L-rhamnose => dTDP-L-rhamnose. dTDP-L-rhamnose + NADP+ <=> dTDP-4-dehydro-beta-L-rhamnose + NADPH + H+ (R02777, EC 1.1.1.133). Catalysed by dTDP-4-dehydrorhamnose reductase: MSBR2_2680.

## UDP-GlcNAc biosynthesis, prokaryotes, Fru-6P => UDP-GlcNAc (module M00909, complete in this genome)
1. D-Fructose 6-phosphate => D-Glucosamine 6-phosphate. L-Glutamine + D-Fructose 6-phosphate <=> L-Glutamate + D-Glucosamine 6-phosphate (R00768, EC 2.6.1.16). Catalysed by glutamine---fructose-6-phosphate transaminase (isomerizing): MSBR2_2451.
2. D-Glucosamine 6-phosphate => alpha-D-Glucosamine 1-phosphate. alpha-D-Glucosamine 1-phosphate <=> D-Glucosamine 6-phosphate (R02060, EC 5.4.2.10). Catalysed by phosphoglucosamine mutase: MSBR2_2452.
3. alpha-D-Glucosamine 1-phosphate => N-Acetyl-alpha-D-glucosamine 1-phosphate. Acetyl-CoA + alpha-D-Glucosamine 1-phosphate <=> CoA + N-Acetyl-alpha-D-glucosamine 1-phosphate (R05332, EC 2.3.1.157). Catalysed by UDP-N-acetylglucosamine diphosphorylase / glucose-1-phosphate thymidylyltransferase / UDP-N-acetylgalactosamine diphosphorylase / glucosamine-1-phosphate N-acetyltransferase / galactosamine-1-phosphate N-acetyltransferase: MSBR2_2453.
4. N-Acetyl-alpha-D-glucosamine 1-phosphate => UDP-N-acetyl-alpha-D-glucosamine. UTP + N-Acetyl-alpha-D-glucosamine 1-phosphate <=> Diphosphate + UDP-N-acetyl-alpha-D-glucosamine (R00416, EC 2.7.7.23). Catalysed by UDP-N-acetylglucosamine diphosphorylase / glucose-1-phosphate thymidylyltransferase / UDP-N-acetylgalactosamine diphosphorylase / glucosamine-1-phosphate N-acetyltransferase / galactosamine-1-phosphate N-acetyltransferase: MSBR2_2453.

## GDP-Man biosynthesis, Fru-6P => GDP-Man (module M01000, complete in this genome)
1. D-Fructose 6-phosphate <=> D-Mannose 6-phosphate. D-Mannose 6-phosphate <=> D-Fructose 6-phosphate (R00772, EC 5.3.1.8). Catalysed by mannose-1-phosphate guanylyltransferase / mannose-6-phosphate isomerase: MSBR2_2683, MSBR2_2685.
2. D-Mannose 6-phosphate <=> D-Mannose 1-phosphate (R01818, EC 5.4.2.8). Catalysed by phosphomannomutase / phosphoglucomutase: MSBR2_0205, MSBR2_2057.
3. D-Mannose 1-phosphate => GDP-mannose. GTP + D-Mannose 1-phosphate <=> Diphosphate + GDP-mannose (R00885, EC 2.7.7.13). Catalysed by mannose-1-phosphate guanylyltransferase: MSBR2_1650; mannose-1-phosphate guanylyltransferase / mannose-6-phosphate isomerase: MSBR2_2683, MSBR2_2685.

## UDP-MurNAc biosynthesis, Fru-6P => UDP-MurNAc (module M00995, partly present)
1. D-Fructose 6-phosphate => D-Glucosamine 6-phosphate. Reaction R00768 (MSBR2_2451), as in step 1 of module M00909.
2. D-Glucosamine 6-phosphate => alpha-D-Glucosamine 1-phosphate. Reaction R02060 (MSBR2_2452), as in step 2 of module M00909.
3. alpha-D-Glucosamine 1-phosphate => N-Acetyl-alpha-D-glucosamine 1-phosphate. Reaction R05332 (MSBR2_2453), as in step 3 of module M00909.
4. N-Acetyl-alpha-D-glucosamine 1-phosphate => UDP-N-acetyl-alpha-D-glucosamine. Reaction R00416 (MSBR2_2453), as in step 4 of module M00909.
5. UDP-N-acetyl-alpha-D-glucosamine => UDP-N-acetyl-3-(1-carboxyvinyl)-D-glucosamine. Phosphoenolpyruvate + UDP-N-acetyl-alpha-D-glucosamine <=> UDP-N-acetyl-3-(1-carboxyvinyl)-D-glucosamine + Orthophosphate (R00660, EC 2.5.1.7). Catalysed by UDP-N-acetylglucosamine 1-carboxyvinyltransferase: MSBR2_1608.
6. UDP-N-acetyl-3-(1-carboxyvinyl)-D-glucosamine => UDP-N-acetylmuramate. UDP-N-acetylmuramate + NAD+ <=> UDP-N-acetyl-3-(1-carboxyvinyl)-D-glucosamine + NADH + H+ (R03191, EC 1.3.1.98). Catalysed by UDP-N-acetylmuramate dehydrogenase: MSBR2_1607. Alternatively: UDP-N-acetylmuramate + NADP+ <=> UDP-N-acetyl-3-(1-carboxyvinyl)-D-glucosamine + NADPH + H+ (R03192, EC 1.3.1.98). Catalysed by UDP-N-acetylmuramate dehydrogenase: MSBR2_1607.

## UDP-GalNAc biosynthesis, Fru-6P => UDP-GalNAc (module M01002, partly present)
1. D-Fructose 6-phosphate => D-Glucosamine 6-phosphate. Reaction R00768 (MSBR2_2451), as in step 1 of module M00909.
2. D-Glucosamine 6-phosphate <=> D-Galactosamine 6-phosphate. Reaction R12220. No gene is listed for this step.
3. D-Galactosamine 6-phosphate => alpha-D-Galactosamine 1-phosphate. Reaction R12221. No gene is listed for this step.
4. alpha-D-Galactosamine 1-phosphate => N-Acetyl-alpha-D-galactosamine 1-phosphate. Acetyl-CoA + alpha-D-Galactosamine 1-phosphate <=> CoA + N-Acetyl-alpha-D-galactosamine 1-phosphate (R12242, EC 2.3.1.276). Catalysed by UDP-N-acetylglucosamine diphosphorylase / glucose-1-phosphate thymidylyltransferase / UDP-N-acetylgalactosamine diphosphorylase / glucosamine-1-phosphate N-acetyltransferase / galactosamine-1-phosphate N-acetyltransferase: MSBR2_2453.
5. N-Acetyl-alpha-D-galactosamine 1-phosphate => UDP-N-acetyl-D-galactosamine. UTP + N-Acetyl-alpha-D-galactosamine 1-phosphate <=> Diphosphate + UDP-N-acetyl-D-galactosamine (R10183, EC 2.7.7.83). Catalysed by UDP-N-acetylglucosamine diphosphorylase / glucose-1-phosphate thymidylyltransferase / UDP-N-acetylgalactosamine diphosphorylase / glucosamine-1-phosphate N-acetyltransferase / galactosamine-1-phosphate N-acetyltransferase: MSBR2_2453.

## UDP-Glc biosynthesis, Glc => UDP-Glc (module M00549, partly present)
1. alpha-D-Glucose => alpha-D-Glucose 6-phosphate. Reaction R01786 or R02189. No gene is listed for this step.
2. alpha-D-Glucose 6-phosphate => D-Glucose 1-phosphate. D-Glucose 1-phosphate <=> alpha-D-Glucose 6-phosphate (R00959, EC 5.4.2.2). Catalysed by phosphomannomutase / phosphoglucomutase: MSBR2_0205, MSBR2_2057.
3. D-Glucose 1-phosphate => UDP-glucose. UTP + D-Glucose 1-phosphate <=> Diphosphate + UDP-glucose (R00289, EC 2.7.7.9). Catalysed by UTP--glucose-1-phosphate uridylyltransferase: MSBR2_0969, MSBR2_3328.

## UDP-GalNAcA biosynthesis, UDP-GlcNAc => UDP-GalNAcA (module M01036, partly present)
1. UDP-N-acetyl-alpha-D-glucosamine => UDP-N-acetyl-2-amino-2-deoxy-D-glucuronate. Reaction R00421. No gene is listed for this step.
2. UDP-N-acetyl-2-amino-2-deoxy-D-glucuronate <=> UDP-N-acetyl-D-galactosaminuronic acid (R08706, EC 5.1.3.45). Catalysed by UDP-N-acetylglucosamine/UDP-N-acetyl-alpha-D-glucosaminouronate 4-epimerase: MSBR2_1609.
3. From the substrate of step 1: UDP-N-acetyl-alpha-D-glucosamine <=> UDP-N-acetyl-D-galactosamine (R00418, EC 5.1.3.7). Catalysed by UDP-N-acetylglucosamine/UDP-N-acetyl-alpha-D-glucosaminouronate 4-epimerase: MSBR2_1609.
4. UDP-N-acetyl-D-galactosamine => UDP-N-acetyl-D-galactosaminuronic acid. Reaction R06894. No gene is listed for this step.

## Further reactions
  UDP-2,3-diacetamido-2,3-dideoxy-alpha-D-glucuronate <=> UDP-2,3-diacetamido-2,3-dideoxy-alpha-D-mannuronate (R09600, EC 5.1.3.23). Catalysed by UDP-GlcNAc3NAcA epimerase: MSBR2_0018.
  UDP-glucose => UDP-glucuronate. UDP-glucose + H2O + 2 NAD+ <=> UDP-glucuronate + 2 NADH + 2 H+ (R00286, EC 1.1.1.22). Catalysed by UDPglucose 6-dehydrogenase: MSBR2_3327.
  alpha-D-Galactose 1-phosphate => UDP-alpha-D-galactose. UDP-glucose + alpha-D-Galactose 1-phosphate <=> D-Glucose 1-phosphate + UDP-alpha-D-galactose (R00955, EC 2.7.7.12). Catalysed by UDPglucose--hexose-1-phosphate uridylyltransferase: MSBR2_2616.
  UDP-N-acetyl-D-mannosamine => UDP-N-acetyl-D-mannosaminouronate. UDP-N-acetyl-D-mannosamine + 2 NAD+ + H2O <=> UDP-N-acetyl-D-mannosaminouronate + 2 NADH + 2 H+ (R03317, EC 1.1.1.336). Catalysed by UDP-N-acetyl-D-mannosaminuronic acid dehydrogenase: MSBR2_3373.
  UDP-glucose <=> UDP-alpha-D-galactose (R00291, EC 5.1.3.2). Catalysed by UDP-glucose 4-epimerase: MSBR2_1609, MSBR2_3329, MSBR2_3368.
  D-Fructose => D-Fructose 6-phosphate. ATP + D-Fructose <=> ADP + D-Fructose 6-phosphate (R00760, EC 2.7.1.4). Catalysed by fructokinase: MSBR2_0645.

## Modules complete in this genome
  dTDP-L-Rha biosynthesis, Glc-1P => dTDP-L-Rha (M00793)
  UDP-GlcNAc biosynthesis, prokaryotes, Fru-6P => UDP-GlcNAc (M00909)
  GDP-Man biosynthesis, Fru-6P => GDP-Man (M01000)
